Microbacterium_sp__Leaf320_SEED_model (roschlec/phdproject): Carotenoid biosynthesis
Organism: Microbacterium sp. Leaf320
5 reactions and 3 genes.
The model file names no subsystems; reactions are grouped by the subsystem or pathway that their identifiers have in BiGG, VMH, KEGG or MetaCyc, so a group may be only a fragment of its pathway.

1. Geranylgeranyl diphosphate geranylgeranyl diphosphate geranylgeranyltransferase, EC 2.5.1.32, 2.5.1.99
   2 Geranylgeranyl diphosphate → PPi + H+ + Prephytoene diphosphate  (cytosol_0)
   Genes: fig|1736334.4.peg.2225

2. prephytoene diphosphate geranylgeranyl diphosphate geranylgeranyltransferase, EC 2.5.1.32
   Prephytoene diphosphate → PPi + H+ + 15-cis-Phytoene  (cytosol_0)
   Genes: fig|1736334.4.peg.2225

3. prephytoene diphosphate geranylgeranyl diphosphate geranylgeranyltransferase, EC 2.5.1.32
   Prephytoene diphosphate → PPi + H+ + Phytoene  (cytosol_0)
   Genes: fig|1736334.4.peg.2225

4. violaxanthin-neoxanthin isomerase (epoxide-opening), EC 5.3.99.9
   Violaxanthin ⇌ Neoxanthin  (cytosol_0)
   Genes: fig|1736334.4.peg.2273 or fig|1736334.4.peg.827

5. violaxanthin neoxanthin isomerase epoxide opening, EC 5.3.99.9
   9'-cis-Neoxanthin ⇌ 9-cis-Violaxanthin  (cytosol_0)
   Genes: fig|1736334.4.peg.2273 or fig|1736334.4.peg.827

Genes: fig|1736334.4.peg.2225, fig|1736334.4.peg.2273, fig|1736334.4.peg.827